One subsystem of blankName (saracardoso/Metabolic_Models), a genome-scale metabolic model of Homo sapiens: 21 reactions and 78 genes.

1. MAR00787, EC 3.2.1.45
   glucosylceramide pool + H2O -> ceramide pool + glucose  (lysosome)
   Genes: GBA1 or SAPCD1
   KEGG R01498; MetaNetX MNXR124672 Closed in the default model.

2. MAR00794, EC 3.1.6.2
   dehydroepiandrosterone sulfate + H2O -> dehydroepiandrosterone + H+ + sulfate  (cytosol)
   Genes: STS
   KEGG R03404; MetaNetX MNXR104605 Closed in the default model.

3. MAR00797, EC 3.1.4.12
   H2O + SM pool -> ceramide pool + H+ + phosphocholine  (lysosome)
   Genes: SMPD3 or SMPD2 or SMPD4 or SMPD1 or ENPP7
   KEGG R02541; MetaNetX MNXR124675 Closed in the default model.

4. MAR00808, EC 3.2.1.52
   globoside + H2O -> globotriaosylceramide + N-acetylgalactosamine  (lysosome)
   Genes: HEXB or HEXD or HEXA
   KEGG R05963; MetaNetX MNXR124158

5. MAR00804, EC 3.2.1.52
   globotriaosylceramide + H2O -> galactose + LacCer pool  (lysosome)
   Genes: HEXB or HEXD or HEXA
   KEGG R05961; MetaNetX MNXR108717, MNXR124159 Closed in the default model.

6. MAR00832, EC 3.2.1.23
   GM1 + H2O -> galactose + GM2  (lysosome)
   Genes: LCT and GLB1L and GLB1 and TMPPE
   KEGG R06010; MetaNetX MNXR124157 Closed in the default model.

7. MAR00835
   GM2 + GM2A -> GM2A-GM2  (lysosome)
   Genes: GM2A Closed in the default model.

8. MAR00836, EC 3.2.1.52
   GM2A-GM2 + H2O -> GM2A + GM3 + N-acetylgalactosamine  (lysosome)
   Genes: HEXB or HEXD or HEXA Closed in the default model.

9. MAR00826, EC 3.2.1.18
   GM3 + H2O -> LacCer pool + N-acetylneuraminate  (lysosome)
   Genes: NEU2 or NEU3 or NEU4 or NEU1
   KEGG R05999; MetaNetX MNXR124673 Closed in the default model.

10. MAR00914, EC 3.2.1.46
   H2O + psychosine -> galactose + sphingosine  (lysosome)
   Genes: GALC
   Evidence: PMID 8281145
   MetaNetX MNXR103720 Closed in the default model.

11. MAR00919, EC 2.4.1.45
   ceramide pool + UDP-galactose -> D-galactosyl-N-acylsphingosine + H+ + UDP  (cytosol)
   Genes: UGT8
   Evidence: PMID 9125199, 423891, 423891, 423891, 9125199, 9125199
   KEGG R01500; MetaNetX MNXR103717 Closed in the default model.

12. MAR00924, EC 2.4.1.-
   D-galactosyl-N-acylsphingosine + UDP-galactose -> digalactosylceramide + H+ + UDP  (cytosol)
   Genes: GLT8D1 or B4GALT7 or PIGV or PIGB or POMGNT1 or B4GALT1 or UGGT2 or GALNTL5 or GALNT7 or B4GALT2 or A4GNT or B4GALT6 or PIGZ or GLT8D2 or B4GALT4 or GCNT7 or STT3A or UGGT1 or B4GALNT3 or PIGM or OGT or GBGT1 or B3GNT7 or B4GALT5 or B4GALT3 or B3GALT2 or B3GALNT2 or POGLUT1 or STT3B or B4GALNT2 or MGAT5B or B3GNT2 or B3GALT1 or FUT9 or POFUT3 or QTGAL or B3GNT4 or B3GNT5 or B3GNT8 or B3GNT3 or FUT7 or B4GALNT4 or B3GALT5 or B3GLCT or ALG1L1P or FUT4 or POFUT4 or B3GNT6 or GLT6D1 or MGAT4D or B3GNT9 or ALG1L2
   Evidence: PMID 7930586, 7930586, 7930586
   KEGG R04016; MetaNetX MNXR96196 Closed in the default model.

13. MAR00920, EC 2.4.1.45
   ceramide pool + UDP-galactose -> D-galactosyl-N-acylsphingosine + H+ + UDP  (Golgi apparatus)
   Genes: UGT8
   Evidence: PMID 9125199, 423891, 423891, 423891, 9125199, 9125199
   KEGG R01500; MetaNetX MNXR103717 Closed in the default model.

14. MAR00925, EC 2.4.1.-
   D-galactosyl-N-acylsphingosine + UDP-galactose -> digalactosylceramide + H+ + UDP  (Golgi apparatus)
   Genes: GLT8D1 or B4GALT7 or PIGV or PIGB or POMGNT1 or B4GALT1 or UGGT2 or GALNTL5 or GALNT7 or B4GALT2 or A4GNT or B4GALT6 or PIGZ or GLT8D2 or B4GALT4 or GCNT7 or STT3A or UGGT1 or B4GALNT3 or PIGM or OGT or GBGT1 or B3GNT7 or B4GALT5 or B4GALT3 or B3GALT2 or B3GALNT2 or POGLUT1 or STT3B or B4GALNT2 or MGAT5B or B3GNT2 or B3GALT1 or FUT9 or POFUT3 or QTGAL or B3GNT4 or B3GNT5 or B3GNT8 or B3GNT3 or FUT7 or B4GALNT4 or B3GALT5 or B3GLCT or ALG1L1P or FUT4 or POFUT4 or B3GNT6 or GLT6D1 or MGAT4D or B3GNT9 or ALG1L2
   Evidence: PMID 7930586, 7930586, 7930586
   KEGG R04016; MetaNetX MNXR96195 Closed in the default model.

15. MAR00921, EC 2.4.1.45
   ceramide pool + UDP-galactose -> D-galactosyl-N-acylsphingosine + H+ + UDP  (endoplasmic reticulum)
   Genes: UGT8
   Evidence: PMID 9125199, 423891, 423891, 423891, 9125199, 9125199
   KEGG R01500; MetaNetX MNXR103717 Closed in the default model.

16. MAR00926, EC 2.4.1.-
   glucosylceramide pool + UDP-galactose -> H+ + LacCer pool + UDP  (cytosol)
   Genes: GLT8D1 or B4GALT7 or PIGV or PIGB or POMGNT1 or B4GALT1 or UGGT2 or GALNTL5 or GALNT7 or B4GALT2 or A4GNT or B4GALT6 or PIGZ or GLT8D2 or B4GALT4 or GCNT7 or STT3A or UGGT1 or B4GALNT3 or PIGM or OGT or GBGT1 or B3GNT7 or B4GALT5 or B4GALT3 or B3GALT2 or B3GALNT2 or POGLUT1 or STT3B or B4GALNT2 or MGAT5B or B3GNT2 or B3GALT1 or FUT9 or POFUT3 or QTGAL or B3GNT4 or B3GNT5 or B3GNT8 or B3GNT3 or FUT7 or B4GALNT4 or B3GALT5 or B3GLCT or ALG1L1P or FUT4 or POFUT4 or B3GNT6 or GLT6D1 or MGAT4D or B3GNT9 or ALG1L2
   Evidence: PMID 11172001, 11172001, 11172001
   KEGG R03354; MetaNetX MNXR103718 Closed in the default model.

17. N-Acylsphingosine Galactosyltransferase, EC 2.4.1.47
   UDP-galactose + ceramide pool -> H+ + UDP + D-galactosyl-N-acylsphingosine  (extracellular)
   Evidence: PMID 423891, 9125199
   MetaNetX MNXR103717 Closed in the default model.

18. N-Acylsphingosine Galactosyltransferase, EC 2.4.1.47
   UDP-galactose + ceramide pool -> H+ + UDP + D-galactosyl-N-acylsphingosine  (nucleus)
   Evidence: PMID 423891, 9125199
   MetaNetX MNXR103717 Closed in the default model.

19. MAR00790, EC 3.1.6.8
   H2O + sulfatide -> D-galactosyl-N-acylsphingosine + H+ + sulfate  (lysosome)
   Genes: ARSD or ARSA or ARSL
   KEGG R04856; MetaNetX MNXR109169 Closed in the default model.

20. MAR00792, EC 2.8.2.11
   D-galactosyl-N-acylsphingosine + PAPS -> H+ + PAP + sulfatide  (lysosome)
   Genes: GAL3ST1
   KEGG R04017; MetaNetX MNXR108594 Closed in the default model.

21. MAR00793, EC 3.2.1.46
   D-galactosyl-N-acylsphingosine + H2O -> ceramide pool + glucose  (lysosome)
   Genes: GALC
   MetaNetX MNXR124677 Closed in the default model.

Genes: GBA1, SAPCD1, ARSD, ARSA, ARSL, GAL3ST1, GALC, STS, SMPD3, SMPD2, SMPD4, SMPD1, ENPP7, HEXB, HEXD, HEXA, NEU2, NEU3, NEU4, NEU1, LCT, GLB1L, GLB1, TMPPE, GM2A, UGT8, GLT8D1, B4GALT7, PIGV, PIGB, POMGNT1, B4GALT1, UGGT2, GALNTL5, GALNT7, B4GALT2, A4GNT, B4GALT6, PIGZ, GLT8D2, B4GALT4, GCNT7, STT3A, UGGT1, B4GALNT3, PIGM, OGT, GBGT1, B3GNT7, B4GALT5, B4GALT3, B3GALT2, B3GALNT2, POGLUT1, STT3B, B4GALNT2, MGAT5B, B3GNT2, B3GALT1, FUT9, POFUT3, QTGAL, B3GNT4, B3GNT5, B3GNT8, B3GNT3, FUT7, B4GALNT4, B3GALT5, B3GLCT, ALG1L1P, FUT4, POFUT4, B3GNT6, GLT6D1, MGAT4D, B3GNT9, ALG1L2

Subsystem: Glycosphingolipid metabolism